One subsystem of 1496.2545.PATRIC.KEGGprot.bhi (csbl/cdifficile_diet_interactions), a genome-scale metabolic model of an organism or community that the file does not name: 6 reactions and 3 genes.
The model file names no subsystems; reactions are grouped by the subsystem or pathway that their identifiers have in BiGG, VMH, KEGG or MetaCyc, so a group may be only a fragment of its pathway.
The model names genes by KEGG entries, such as psyt:DSAG12_01122. These are probably homologs, not this organism's own genes.

1. Isovaleryl-Coa Dehydrogenase, EC 1.3.8.4, 1.3.99.10, 1.3.99.3
   Isovaleryl-CoA + FAD <-> Dimethylacryloyl-CoA + FADH2  (cytosol)
   Genes: psyt:DSAG12_01122

2. (S)-Methylmalonate semialdehyde:NAD+ oxidoreductase, EC 1.2.1.3
   3-Oxo-2-methylpropanoate + H2O + NAD <-> Methylmalonate + NADH + 2 H+  (cytosol)
   Genes: cdc:CD196_2070

3. 3-methyl-2-oxobutanoate dehydrogenase, 4-Methyl-2-oxopentanoate transforming, EC 1.2.4.4
   4MOP + TPP + H+ <-> 3-Methyl-1-hydroxybutyl-TPP + CO2  (cytosol)
   Genes: vbs:EGM51_15505

4. 3-methyl-2-oxobutanoate dehydrogenase, 3-Methyl-2-oxopentanoate transforming, EC 1.2.4.4
   TPP + H+ + 3MOP <-> 2-Methyl-1-hydroxybutyl-TPP + CO2  (cytosol)
   Genes: vbs:EGM51_15505

5. 3-methyl-2-oxobutanoate dehydrogenase, 2-Methyl-1-hydroxypropyl-ThPP transforming, EC 1.2.4.4
   2-Methyl-1-hydroxypropyl-TPP + Lipoamide <-> TPP + S-(2-Methylpropionyl)-dihydrolipoamide  (cytosol)
   Genes: vbs:EGM51_15505

6. 3-methyl-2-oxobutanoate dehydrogenase, EC 1.2.4.4
   TPP + H+ + 3-Methyl-2-oxobutanoate <-> CO2 + 2-Methyl-1-hydroxypropyl-TPP  (cytosol)
   Genes: vbs:EGM51_15505

Subsystem: Valine, leucine and isoleucine degradation